Biosynthesis of cofactors - Lactobacillus taiwanensis
KEGG pathway lta01240
Organism: Lactobacillus taiwanensis (Prokaryotes > Bacteria > Bacilli > Lactobacillus)
Derived from the reference map by orthology, which does not show that the pathway is active here.
Class: Pathway map

[Coenzyme A biosynthesis, pantothenate => CoA (module M00120, complete in this genome)]
Step 1: Pantothenate => D-4'-Phosphopantothenate. ATP + Pantothenate <=> ADP + D-4'-Phosphopantothenate (R03018, EC 2.7.1.33). Catalysed by type I pantothenate kinase: H1A07_08170.
Step 2: D-4'-Phosphopantothenate => (R)-4'-Phosphopantothenoyl-L-cysteine. CTP + D-4'-Phosphopantothenate + L-Cysteine <=> CMP + Diphosphate + (R)-4'-Phosphopantothenoyl-L-cysteine (R04231, EC 6.3.2.5). Catalysed by phosphopantothenoylcysteine decarboxylase / phosphopantothenate---cysteine ligase: coaBC (H1A07_06405).
Step 3: (R)-4'-Phosphopantothenoyl-L-cysteine => Pantetheine 4'-phosphate. (R)-4'-Phosphopantothenoyl-L-cysteine <=> Pantetheine 4'-phosphate + CO2 (R03269, EC 4.1.1.36). Catalysed by phosphopantothenoylcysteine decarboxylase / phosphopantothenate---cysteine ligase: coaBC.
Step 4: Pantetheine 4'-phosphate => Dephospho-CoA. ATP + Pantetheine 4'-phosphate <=> Diphosphate + Dephospho-CoA (R03035, EC 2.7.7.3). Catalysed by pantetheine-phosphate adenylyltransferase: coaD (H1A07_05645).
Step 5: Dephospho-CoA => CoA. ATP + Dephospho-CoA <=> ADP + CoA (R00130, EC 2.7.1.24). Catalysed by dephospho-CoA kinase: H1A07_07110.

[C1-unit interconversion, prokaryotes (module M00140, complete in this genome)]
Step 1: Tetrahydrofolate => 5,10-Methylenetetrahydrofolate. 5,10-Methylenetetrahydrofolate + Glycine + H2O <=> Tetrahydrofolate + L-Serine (R00945, EC 2.1.2.1). Catalysed by glycine hydroxymethyltransferase: H1A07_01400.
Step 2: 5,10-Methylenetetrahydrofolate <=> 5,10-Methenyltetrahydrofolate. 5,10-Methylenetetrahydrofolate + NADP+ <=> 5,10-Methenyltetrahydrofolate + NADPH (R01220, EC 1.5.1.5). Catalysed by methylenetetrahydrofolate dehydrogenase (NADP+) / methenyltetrahydrofolate cyclohydrolase: H1A07_03410.
Step 3: 5,10-Methenyltetrahydrofolate <=> 10-Formyltetrahydrofolate. 5,10-Methenyltetrahydrofolate + H2O <=> 10-Formyltetrahydrofolate + H+ (R01655, EC 3.5.4.9). Catalysed by methylenetetrahydrofolate dehydrogenase (NADP+) / methenyltetrahydrofolate cyclohydrolase: H1A07_03410.
Step 4: 10-Formyltetrahydrofolate => Tetrahydrofolate. Tetrahydrofolate + Formate + ATP <=> ADP + Orthophosphate + 10-Formyltetrahydrofolate (R00943, EC 6.3.4.3). Catalysed by formate--tetrahydrofolate ligase: H1A07_04570.

[De novo pyrimidine biosynthesis, glutamine (+ PRPP) => UMP (module M00051, partly present)]
Step 1: L-Glutamine => Carbamoyl phosphate. 2 ATP + L-Glutamine + HCO3- + H2O <=> 2 ADP + Orthophosphate + L-Glutamate + Carbamoyl phosphate (R00575, EC 6.3.5.5). Catalysed by carbamoyl-phosphate synthase large subunit: carB (H1A07_04200), H1A07_04590; carbamoyl-phosphate synthase small subunit: carA (H1A07_04195), H1A07_04585.
Step 2: Carbamoyl phosphate => N-Carbamoyl-L-aspartate. Carbamoyl phosphate + L-Aspartate <=> Orthophosphate + N-Carbamoyl-L-aspartate (R01397, EC 2.1.3.2). Catalysed by aspartate carbamoyltransferase catalytic subunit: H1A07_04185.
Step 3: N-Carbamoyl-L-aspartate => (S)-Dihydroorotate. (S)-Dihydroorotate + H2O <=> N-Carbamoyl-L-aspartate (R01993, EC 3.5.2.3). Catalysed by dihydroorotase: H1A07_04190.
Step 4: (S)-Dihydroorotate => Orotate. (S)-Dihydroorotate + Fumarate <=> Orotate + Succinate (R01867, EC 1.3.98.1). Catalysed by dihydroorotate dehydrogenase (fumarate): H1A07_04175.
Step 5: Orotate + 5-Phospho-alpha-D-ribose 1-diphosphate => Orotidine 5'-phosphate. Orotidine 5'-phosphate + Diphosphate <=> Orotate + 5-Phospho-alpha-D-ribose 1-diphosphate (R01870, EC 2.4.2.10). Catalysed by orotate phosphoribosyltransferase: H1A07_04165.
Step 6: Orotidine 5'-phosphate => UMP. Orotidine 5'-phosphate <=> UMP + CO2 (R00965, EC 4.1.1.23). Catalysed by orotidine-5'-phosphate decarboxylase: pyrF (H1A07_04170).

[Adenine ribonucleotide biosynthesis, IMP => ADP,ATP (module M00049, partly present)]
Step 1: IMP => N6-(1,2-Dicarboxyethyl)-AMP. GTP + IMP + L-Aspartate <=> GDP + Orthophosphate + N6-(1,2-Dicarboxyethyl)-AMP (R01135, EC 6.3.4.4). Catalysed by adenylosuccinate synthase: H1A07_02135.
Step 2: N6-(1,2-Dicarboxyethyl)-AMP => AMP. N6-(1,2-Dicarboxyethyl)-AMP <=> Fumarate + AMP (R01083, EC 4.3.2.2). Catalysed by adenylosuccinate lyase: purB (H1A07_02140).
Step 3: AMP => ADP. ATP + AMP <=> 2 ADP (R00127, EC 2.7.4.3). Catalysed by adenylate kinase: H1A07_01675.
Step 4: ADP => ATP. Reaction R00331. No gene is listed for this step.

[Pyrimidine ribonucleotide biosynthesis, UMP => UDP/UTP,CDP/CTP (module M00052, partly present)]
Step 1: UMP <=> UDP. ATP + UMP <=> ADP + UDP (R00158, EC 2.7.4.22). Catalysed by uridylate kinase: H1A07_03670.
Step 2: UDP <=> UTP. Reaction R00156. No gene is listed for this step.
Step 3: UTP => CTP. ATP + UTP + Ammonia <=> ADP + Orthophosphate + CTP (R00571, EC 6.3.4.2). Catalysed by CTP synthase: H1A07_01205. Alternatively: ATP + UTP + L-Glutamine + H2O <=> ADP + Orthophosphate + CTP + L-Glutamate (R00573, EC 6.3.4.2). Catalysed by CTP synthase: H1A07_01205.
Step 4: CTP <=> CDP. Reaction R00570. No gene is listed for this step.

[Further reactions]
L-Glutamate => L-Glutamyl-tRNA(Glu). tRNA(Glu) + L-Glutamate + ATP <=> L-Glutamyl-tRNA(Glu) + Diphosphate + AMP (R05578, EC 6.1.1.24). Catalysed by nondiscriminating glutamyl-tRNA synthetase: H1A07_01885.
3-Ketoglutaryl-[acp] methyl ester => 3-Hydroxyglutaryl-[acp] methyl ester. 3-Ketoglutaryl-[acp] methyl ester + NADPH + H+ <=> 3-Hydroxyglutaryl-[acp] methyl ester + NADP+ (R10116, EC 1.1.1.100). Catalysed by 3-oxoacyl-[acyl-carrier protein] reductase: H1A07_06735.
3-Ketopimeloyl-[acp] methyl ester => 3-Hydroxypimeloyl-[acp] methyl ester. 3-Ketopimeloyl-[acp] methyl ester + NADPH + H+ <=> 3-Hydroxypimeloyl-[acp] methyl ester + NADP+ (R10120, EC 1.1.1.100). Catalysed by 3-oxoacyl-[acyl-carrier protein] reductase: H1A07_06735.
Riboflavin => FMN. ATP + Riboflavin <=> ADP + FMN (R00549, EC 2.7.1.26). Catalysed by riboflavin kinase / FMN adenylyltransferase: ribF (H1A07_03740).
FMN => FAD. ATP + FMN <=> Diphosphate + FAD (R00161, EC 2.7.7.2). Catalysed by riboflavin kinase / FMN adenylyltransferase: ribF.
Sulfur-carrier protein => Adenylyl-[sulfur-carrier protein]. Sulfur-carrier protein + ATP <=> Adenylyl-[sulfur-carrier protein] + Diphosphate (R07459, EC 2.7.7.73). Catalysed by sulfur carrier protein ThiS adenylyltransferase: H1A07_03825.
Adenylyl-[sulfur-carrier protein] => Thiocarboxy-[sulfur-carrier protein]. [Enzyme]-S-sulfanylcysteine + Adenylyl-[sulfur-carrier protein] + Reduced acceptor <=> AMP + Thiocarboxy-[sulfur-carrier protein] + [Enzyme]-cysteine + Acceptor (R07461, EC 2.8.1.4). Catalysed by tRNA uracil 4-sulfurtransferase: thiI (H1A07_05875).
4-Amino-2-methyl-5-(phosphooxymethyl)pyrimidine => 4-Amino-5-hydroxymethyl-2-methylpyrimidine diphosphate. ATP + 4-Amino-2-methyl-5-(phosphooxymethyl)pyrimidine <=> ADP + 4-Amino-5-hydroxymethyl-2-methylpyrimidine diphosphate (R04509, EC 2.7.4.7). Catalysed by hydroxymethylpyrimidine/phosphomethylpyrimidine kinase: thiD (H1A07_08660).
1,4-Dihydroxy-2-naphthoate + all-trans-Polyprenyl diphosphate => Demethylmenaquinol. all-trans-Polyprenyl diphosphate + 1,4-Dihydroxy-2-naphthoate <=> Demethylmenaquinol + Diphosphate + CO2 (R10757, EC 2.5.1.74). Catalysed by 1,4-dihydroxy-2-naphthoate polyprenyltransferase: H1A07_01325, H1A07_09015.
Demethylmenaquinol => Menaquinol. Demethylmenaquinol + S-Adenosyl-L-methionine <=> Menaquinol + S-Adenosyl-L-homocysteine (R09736, EC 2.1.1.163). Catalysed by demethylmenaquinone methyltransferase / 2-methoxy-6-polyprenyl-1,4-benzoquinol methylase: ubiE (H1A07_00280).
2-Methoxy-6-all-trans-polyprenyl-1,4-benzoquinol => 5-Methoxy-2-methyl-3-(all-trans-polyprenyl)benzene-1,4-diol. S-Adenosyl-L-methionine + 2-Methoxy-6-all-trans-polyprenyl-1,4-benzoquinol <=> S-Adenosyl-L-homocysteine + 5-Methoxy-2-methyl-3-(all-trans-polyprenyl)benzene-1,4-diol (R09737, EC 2.1.1.201). Catalysed by demethylmenaquinone methyltransferase / 2-methoxy-6-polyprenyl-1,4-benzoquinol methylase: ubiE.
Nicotinate D-ribonucleotide => Deamino-NAD+. ATP + Nicotinate D-ribonucleotide <=> Diphosphate + Deamino-NAD+ (R03005, EC 2.7.7.18). Catalysed by nicotinate-nucleotide adenylyltransferase: H1A07_07050.
Deamino-NAD+ => NAD+. ATP + Deamino-NAD+ + Ammonia <=> AMP + Diphosphate + NAD+ (R00189, EC 6.3.1.5). Catalysed by NAD+ synthase: nadE (H1A07_07410).
D-Fructose 6-phosphate => D-Mannose 6-phosphate. D-Mannose 6-phosphate <=> D-Fructose 6-phosphate (R00772, EC 5.3.1.8). Catalysed by mannose-6-phosphate isomerase: manA (H1A07_06075).
Dihydropteroate => Dihydrofolate. ATP + Dihydropteroate + L-Glutamate <=> ADP + Orthophosphate + Dihydrofolate (R02237, EC 6.3.2.12, 6.3.2.17). Catalysed by dihydrofolate synthase / folylpolyglutamate synthase: H1A07_05850.
Dihydrofolate <=> Tetrahydrofolate. Tetrahydrofolate + NAD+ <=> Dihydrofolate + NADH + H+ (R00936, EC 1.5.1.3). Catalysed by dihydrofolate reductase: H1A07_03810.
Dihydrofolate <=> Tetrahydrofolate. Tetrahydrofolate + NADP+ <=> Dihydrofolate + NADPH + H+ (R00939, EC 1.5.1.3). Catalysed by dihydrofolate reductase: H1A07_03810.
D-Glucose 1-phosphate => UDP-glucose. UTP + D-Glucose 1-phosphate <=> Diphosphate + UDP-glucose (R00289, EC 2.7.7.9). Catalysed by UTP--glucose-1-phosphate uridylyltransferase: galU (H1A07_03200).
beta-D-Glucuronoside => D-Glucuronate. H2O + beta-D-Glucuronoside <=> D-Glucuronate + Alcohol (R01478, EC 3.2.1.31). Catalysed by beta-glucuronidase: uidA (H1A07_04755).
Thiamine => Thiamin diphosphate. ATP + Thiamine <=> AMP + Thiamin diphosphate (R00619, EC 2.7.6.2). Catalysed by thiamine pyrophosphokinase: H1A07_03490.
Coenzyme F420-0 => Coenzyme F420-1. Coenzyme F420-0 + GTP + L-Glutamate <=> Coenzyme F420-1 + GDP + Orthophosphate (R09399, EC 6.3.2.31). Catalysed by coenzyme F420-0:L-glutamate ligase / coenzyme F420-1:gamma-L-glutamate ligase: H1A07_04405.
Coenzyme F420-1 => Coenzyme F420. Coenzyme F420-1 + GTP + L-Glutamate <=> Coenzyme F420 + GDP + Orthophosphate (R09400, EC 6.3.2.34). Catalysed by coenzyme F420-0:L-glutamate ligase / coenzyme F420-1:gamma-L-glutamate ligase: H1A07_04405.
NAD+ => NADP+. ATP + NAD+ <=> ADP + NADP+ (R00104, EC 2.7.1.23). Catalysed by NAD+ kinase: H1A07_06795.
Dihydrofolate <=> Folate. Dihydrofolate + NAD+ <=> Folate + NADH + H+ (R02235, EC 1.5.1.3). Catalysed by dihydrofolate reductase: H1A07_03810.
Folate => Tetrahydrofolate. Tetrahydrofolate + 2 NAD+ <=> Folate + 2 NADH + 2 H+ (R00937, EC 1.5.1.3). Catalysed by dihydrofolate reductase: H1A07_03810.
Tetrahydrofolate <=> THF-L-glutamate. ATP + Tetrahydrofolate + L-Glutamate <=> ADP + Orthophosphate + THF-L-glutamate (R00942, EC 6.3.2.17). Catalysed by dihydrofolate synthase / folylpolyglutamate synthase: H1A07_05850.
Folate => Tetrahydrofolate. Tetrahydrofolate + 2 NADP+ <=> Folate + 2 NADPH + 2 H+ (R00940, EC 1.5.1.3). Catalysed by dihydrofolate reductase: H1A07_03810.
Dihydrofolate <=> Folate. Dihydrofolate + NADP+ <=> Folate + NADPH + H+ (R02236, EC 1.5.1.3). Catalysed by dihydrofolate reductase: H1A07_03810.
4-Amino-5-hydroxymethyl-2-methylpyrimidine => 4-Amino-2-methyl-5-(phosphooxymethyl)pyrimidine. ATP + 4-Amino-5-hydroxymethyl-2-methylpyrimidine <=> ADP + 4-Amino-2-methyl-5-(phosphooxymethyl)pyrimidine (R03471, EC 2.7.1.49). Catalysed by hydroxymethylpyrimidine/phosphomethylpyrimidine kinase: thiD.
Pyridoxal <=> Pyridoxal phosphate. ATP + Pyridoxal <=> ADP + Pyridoxal phosphate (R00174, EC 2.7.1.35). Catalysed by pyridoxine kinase: H1A07_03345.
L-Methionine => S-Adenosyl-L-methionine. Orthophosphate + Diphosphate + S-Adenosyl-L-methionine <=> ATP + L-Methionine + H2O (R00177, EC 2.5.1.6). Catalysed by S-adenosylmethionine synthetase: H1A07_02485.
Nicotinate => Nicotinate D-ribonucleotide. Nicotinate D-ribonucleotide + Diphosphate + ADP + Orthophosphate <=> Nicotinate + 5-Phospho-alpha-D-ribose 1-diphosphate + ATP + H2O + H+ (R01724, EC 6.3.4.21). Catalysed by nicotinate phosphoribosyltransferase: H1A07_07415.
Pyridoxine <=> Pyridoxine phosphate. ATP + Pyridoxine <=> ADP + Pyridoxine phosphate (R01909, EC 2.7.1.35). Catalysed by pyridoxine kinase: H1A07_03345.
L-Cysteine => [Enzyme]-S-sulfanylcysteine. [Enzyme]-cysteine + L-Cysteine <=> [Enzyme]-S-sulfanylcysteine + L-Alanine (R07460, EC 2.8.1.7). Catalysed by cysteine desulfurase: H1A07_05715, H1A07_05880.
7,8-Dihydrobiopterin => Tetrahydrobiopterin. Tetrahydrobiopterin + NADP+ <=> 7,8-Dihydrobiopterin + NADPH + H+ (R11765, EC 1.5.1.3). Catalysed by dihydrofolate reductase: H1A07_03810.
THF-polyglutamate <=> THF-polyglutamate. ATP + THF-polyglutamate(n) + L-Glutamate <=> ADP + Orthophosphate + THF-polyglutamate(n+1) (R04241, EC 6.3.2.17). Catalysed by dihydrofolate synthase / folylpolyglutamate synthase: H1A07_05850.

[Modules complete in this genome]
C1-unit interconversion, prokaryotes (M00140)
Coenzyme A biosynthesis, pantothenate => CoA (M00120)
